# RNA polymerase - Buchnera aphidicola USDA (Myzus persicae)
KEGG pathway bapu03020
Organism: Buchnera aphidicola USDA (Myzus persicae) (Prokaryotes > Bacteria > Enterobacteria > Buchnera)
Projected from a reference pathway through KEGG orthologs, so not all of it need apply to this organism.
Class: Genetic Information Processing > Transcription

## Genes
- rpoa (BUMPUSDA_CDS00103): Rpoa [K03040; EC 2.7.7.6]
- rpob (BUMPUSDA_CDS00551): Rpob [K03043; EC 2.7.7.6]
- rpoc (BUMPUSDA_CDS00552): Rpoc [K03046; EC 2.7.7.6]
